AGORA2 Lactobacillus reuteri ERR2221204: Starch and sucrose metabolism
Organism: Lactobacillus reuteri ERR2221204
13 reactions and 4 genes.
Reactions are grouped by the subsystem they have in other AGORA2 strains.

reaction | equation | compartment | EC | gene rule | PMID
DEXTRINASE: Maltodextrin glucosidase (dextrin) | Dextrin + 5 H2O -> 6 D-glucose | cytoplasm | 3.2.1.20 | ERR2221204.contigs.RAST.CDS.1564 | -
MLTP4: Maltose phosphorylase | Maltose + phosphate <-> beta D-Glucose 1-phosphate + D-glucose | cytoplasm | 2.4.1.8 | ERR2221204.contigs.RAST.CDS.1981 and ERR2221204.contigs.RAST.CDS.1981 | -
TREGLUDR2: alpha,alpha-Trehalose:orthophosphate beta-D-glucosyltransferase | phosphate + Trehalose <-> beta D-Glucose 1-phosphate + D-glucose | cytoplasm | 2.4.1.64 | ERR2221204.contigs.RAST.CDS.1981 and ERR2221204.contigs.RAST.CDS.1981 | -
FFSD: beta-fructofuranosidase | H2O + Sucrose 6-phosphate -> D-Fructose + D-Glucose 6-phosphate | cytoplasm | 3.2.1.26 | - | -
ISOMALT: Isomaltose 6-alpha-D-glucanohydrolase | H2O + Isomaltose, Brachiose -> 2 D-glucose | cytoplasm | 3.2.1.10 | ERR2221204.contigs.RAST.CDS.1564 | -
MALT6PH: maltose-6-phosphate hydrolase | H2O + Maltose 6-phosphate -> D-Glucose 6-phosphate + D-glucose | cytoplasm | 3.2.1.122 | - | -
MLTG5: Maltodextrin glucosidase (maltoheptaose) | H2O + maltoheptaose -> D-glucose + Maltohexaose | cytoplasm | 3.2.1.1 | ERR2221204.contigs.RAST.CDS.1564 | -
MLTG4: Maltodextrin glucosidase (maltohexaose) | H2O + Maltohexaose -> D-glucose + maltopentaose | cytoplasm | 3.2.1.1 | ERR2221204.contigs.RAST.CDS.1564 | -
MLTG3: Maltodextrin glucosidase (maltopentaose) | H2O + maltopentaose -> D-glucose + Maltotetraose | cytoplasm | 3.2.1.1 | ERR2221204.contigs.RAST.CDS.1564 | -
MLTG2: Maltodextrin glucosidase (maltotetraose) | H2O + Maltotetraose -> D-glucose + maltotriose | cytoplasm | 3.2.1.1 | ERR2221204.contigs.RAST.CDS.1564 | -
MLTG1: Maltodextrin Glucosidase (Maltotriose) | H2O + maltotriose -> D-glucose + Maltose | cytoplasm | 3.2.1.20 | ERR2221204.contigs.RAST.CDS.1564 | -
MALT: Alpha-Glucosidase | H2O + Maltose -> 2 D-glucose | cytoplasm | 3.2.1.20 | ERR2221204.contigs.RAST.CDS.1564 or ERR2221204.contigs.RAST.CDS.91 | -
MALTATr: maltose O-acetyltransferase | Acetyl-CoA + Maltose <-> Acetyl-maltose + CoA | cytoplasm | 2.3.1.79 | ERR2221204.contigs.RAST.CDS.1284 | -

Genes: ERR2221204.contigs.RAST.CDS.1564, ERR2221204.contigs.RAST.CDS.91, ERR2221204.contigs.RAST.CDS.1284, ERR2221204.contigs.RAST.CDS.1981